AGORA2 Escherichia coli 2733950: Primary amine metabolism
Organism: Escherichia coli 2733950
3 reactions and 3 genes.

- p-Hydroxyphenylethanolamine <=> (4-hydroxyphenyl)acetaldehyde + Ammonium in the cytosol. Octopamine hydro-lyase (deaminating), encoded by EC2733950_RS13865 or WP_001338959.1.
- FAD + H2O + trimethylamine => FADH2 + H+ + Trimethylamine N-oxide in the cytosol. NADH:trimethylamine-N-oxide oxidoreductase, irreversible, encoded by EC2733950_RS11650.
- 2 H+ + NADH + Trimethylamine N-oxide => H2O + NAD+ + trimethylamine in the cytosol. NADH:trimethylamine-N-oxide oxidorductase, irreversible, encoded by EC2733950_RS11650.